One subsystem of AGORA2 Campylobacter coli Z156, a genome-scale metabolic model of Campylobacter coli Z156, version 2.01: 8 reactions and 8 genes.

1. S-Alkyl-L-cysteine S-oxide alkyl-sulfenate-lyase
   S-Alkyl-L-cysteine S-oxide <=> 2-aminoacrylic acid + Alkyl sulfenate  (cytosol)
   Genes: WP_002785695.1 or CCO99_RS07880

2. thiol-containing-reductant:hydroperoxide oxidoreductase
   2 Aryl thiol + Hydroperoxide <=> H2O + alcohol + Oxidized thiol-containing reductant (R-S-S-R)  (cytosol)
   Genes: WP_002847429.1

3. 2-mercaptoethanesulfonate,acetoacetate:NADP+ oxidoreductase
   Acetoacetate + Coenzyme M + NADP+ <=> CO2 + NADPH + 2-(2-Oxopropylthio)ethanesulfonate  (cytosol)
   Genes: trxB

4. Sulfoacetaldehyde acetyltransferase, EC 2.3.3.15
   phosphate + Sulfoacetaldehyde => Acetyl phosphate + H+ + Sulfite  (cytosol)
   Genes: CCO99_RS08695

5. AMP,sulfite:(FAD) oxidoreductase, EC 1.8.99.2
   AMP + FAD + 2 H+ + Sulfite <=> 5-adenylyl sulfate(2-) + FADH2  (cytosol)

6. sulfite reductase (NADPH2), EC 1.8.1.2
   5 H+ + 3 NADPH + Sulfite => 3 H2O + Hydrogen sulfide + 3 NADP+  (cytosol)

7. Thiosulfate thiol sulfurtransferase
   2 Reduced glutathione + thiosulfate(2-) <=> Oxidized glutathione + Hydrogen sulfide + Sulfite  (cytosol)
   Genes: CCO99_RS03015

8. Thioredoxin reductase (EC 1.8.1.9)
   H+ + NADPH + Oxidized thioredoxin <=> NADP+ + Reduced thioredoxin  (cytosol)
   Genes: CCO99_RS02800 or CCO99_RS04000

Genes: WP_002785695.1, CCO99_RS07880, WP_002847429.1, trxB, CCO99_RS08695, CCO99_RS02800, CCO99_RS04000, CCO99_RS03015

Subsystem: Sulfur metabolism